Pyruvate metabolism in Faecalibacterium sp. CAG:74
Subsystem of 1262897.0 (lanl/friendlyNets), a genome-scale metabolic model of Faecalibacterium sp. CAG:74. It holds 4 reactions and 4 genes.
The model file names no subsystems; reactions are grouped by the subsystem or pathway that their identifiers have in BiGG, VMH, KEGG or MetaCyc, so a group may be only a fragment of its pathway.

1. oxaloacetate carboxy-lyase (pyruvate-forming), EC 1.1.1.38, 1.1.1.40, 4.1.1.112
   Oxaloacetate + H+ -> CO2 + Pyruvate  (cytosol)
   Genes: CDE48218.1

2. ATP:pyruvate,phosphate phosphotransferase, EC 2.7.9.1
   ATP + Phosphate + Pyruvate -> PPi + AMP + Phosphoenolpyruvate + 2 H+  (cytosol)
   Genes: CDE47069.1

3. (S)-Malate:NADP+ oxidoreductase(oxaloacetate-decarboxylating), EC 1.1.1.40
   NADP + L-Malate -> NADPH + CO2 + Pyruvate  (cytosol)
   Genes: CDE51077.1

4. Acetyl-CoA:formate C-acetyltransferase, EC 2.3.1.54
   Acetyl-CoA + Formate -> CoA + Pyruvate  (cytosol)
   Genes: CDE47947.1

Genes: CDE48218.1, CDE47069.1, CDE51077.1, CDE47947.1